Folate metabolism in Salmonella enterica subsp enterica serovar Heidelberg str 41579
Subsystem of AGORA2 Salmonella enterica subsp enterica serovar Heidelberg str 41579, a genome-scale metabolic model of Salmonella enterica subsp enterica serovar Heidelberg str 41579, version 2.01. It holds 28 reactions and 30 genes.

1. 4-amino-4-deoxychorismate synthase, EC 2.6.1.85
   chorismate + L-glutamine -> 4-amino-4-deoxychorismate + L-glutamate  (cytosol)
   Genes: 1124937.3.3283_22.peg or 1124937.3.3465_21.peg

2. 4-aminobenzoate synthase, EC 4.1.3.38
   4-amino-4-deoxychorismate -> 4-Aminobenzoate + H+ + Pyruvate  (cytosol)
   Genes: 1124937.3.2076.peg

3. dihydropteroate synthase, EC 2.5.1.15
   2-Amino-4-hydroxy-6-hydroxymethyl-7,8-dihydropteridine + 4-Aminobenzoate -> Dihydropteroate + H2O  (cytosol)
   Genes: (SEEH1579_RS37155 or WP_000764711.1) or WP_000445204.1

4. dihydrofolate synthase, EC 6.3.2.12
   ATP + Dihydropteroate + L-glutamate -> ADP + 7,8-Dihydrofolate + H+ + phosphate  (cytosol)
   Genes: 1124937.3.1186_11_19.peg

5. dihydrofolate reductase, EC 1.5.1.3
   7,8-Dihydrofolate + NADP+ <-> Folate + NADPH  (cytosol)
   Genes: WP_000624379.1 or SEEH1579_RS45480

6. Dihydrofolate Reductase, EC 1.5.1.3
   7,8-Dihydrofolate + H+ + NADPH <-> NADP+ + 5,6,7,8-Tetrahydrofolate  (cytosol)
   Genes: 1124937.3.4318_12.peg

7. 5-Formyltetrahydrofolate:L-glutamate N-formiminotransferase
   5-formyltetrahydrofolate(2-) + L-glutamate <-> H+ + N-Formyl-L-glutamate + 5,6,7,8-Tetrahydrofolate  (cytosol)
   Genes: WP_001285165.1 or SEEH1579_RS41210

8. TetrahydrofolateL-glutamate gamma-ligase (ADP-forming), EC 6.3.2.17
   ATP + L-glutamate + 5,6,7,8-Tetrahydrofolate -> ADP + H+ + phosphate + Tetrahydrofolyl-[Glu](2)  (cytosol)
   Genes: 1124937.3.1186_11_19.peg

9. Glutamate formiminotransferase (EC 2.1.2.5) @ Glutamate formyltransferase
   5-Formiminotetrahydrofolate + L-glutamate <-> N-Formimidoyl-L-glutamate + H+ + 5,6,7,8-Tetrahydrofolate  (cytosol)
   Genes: WP_001285165.1 or SEEH1579_RS41210

10. Glycine Cleavage System, EC 2.1.2.10
   Glycine + NAD+ + 5,6,7,8-Tetrahydrofolate -> CO2 + 5,10-Methylenetetrahydrofolate + NADH + Ammonium  (cytosol)
   Genes: WP_001266937.1 or WP_000972962.1 or (SEEH1579_RS34190 or WP_001028594.1)

11. methylenetetrahydrofolate reductase NADPH2, EC 1.5.1.20
   5-Methyltetrahydrofolate + NADP+ <-> 2 H+ + 5,10-Methylenetetrahydrofolate + NADPH  (cytosol)
   Genes: WP_000007505.1 or SEEH1579_RS31085

12. Methylenetetrahydrofolate Dehydrogenase (NADP), EC 1.5.1.5
   5,10-Methylenetetrahydrofolate + NADP+ <-> 5,10-Methenyltetrahydrofolate + NADPH  (cytosol)
   Genes: SEEH1579_RS26825 and SEEH1579_RS26825

13. aminomethyltransferase
   5-formyltetrahydrofolate(2-) + H+ <-> H2O + 5,10-Methenyltetrahydrofolate  (cytosol)
   Genes: WP_001028594.1 or SEEH1579_RS34190

14. Methenyltetrahydrofolate Cyclohydrolase, EC 3.5.4.9
   H2O + 5,10-Methenyltetrahydrofolate <-> 10-Formyltetrahydrofolate + H+  (cytosol)
   Genes: SEEH1579_RS26825 and SEEH1579_RS26825

15. Folylpolyglutamate Synthetase (10Fthf), EC 6.3.2.17
   10-Formyltetrahydrofolate + ATP + 4 L-glutamate -> 10-formyltetrahydrofolate-[Glu](5) + ADP + 3 H2O + H+ + phosphate  (cytosol)
   Genes: SEEH1579_RS30760 and SEEH1579_RS30760

16. formyltetrahydrofolate deformylase, EC 3.5.1.10
   10-Formyltetrahydrofolate + H2O -> Formate + H+ + 5,6,7,8-Tetrahydrofolate  (cytosol)
   Genes: SEEH1579_RS38905 or WP_001191156.1

17. rxn03005
   N2-Formyl-N1-(5-phospho-D-ribosyl)glycinamide + 2 H+ + 5,6,7,8-Tetrahydrofolate <-> N1-(5-Phospho-D-ribosyl)glycinamide + H2O + 5,10-Methenyltetrahydrofolate  (cytosol)
   Genes: SEEH1579_RS34190 or WP_001028594.1

18. dihydropteroate synthase, EC 2.5.1.15
   2-Amino-4-hydroxy-6-hydroxymethyl-7,8-dihydropteridine diphosphate + 4-Aminobenzoate -> Dihydropteroate + Diphosphate  (cytosol)
   Genes: 1124937.3.2557.peg

19. Meso-diaminopimelate D-dehydrogenase, EC 1.4.1.16
   meso-2,6-Diaminoheptanedioate + H2O + NADP+ <-> H+ + L-2-Amino-6-oxopimelate + NADPH + Ammonium  (cytosol)
   Genes: 1124937.3.4021.peg

20. Dihydroneopterin triphosphate pyrophosphatase, EC 3.6.1.-
   7,8-dihydroneopterin 3-triphosphate(4-) + H2O -> Dihydroneopterin monophosphate + H+ + Diphosphate  (cytosol)

21. Dihydroneopterin monophosphate dephosphorylase, EC 3.6.1.-
   Dihydroneopterin monophosphate + H2O -> Dihydroneopterin + phosphate  (cytosol)

22. dihydroneopterin aldolase, EC 4.1.2.25
   Dihydroneopterin -> 2-Amino-4-hydroxy-6-hydroxymethyl-7,8-dihydropteridine + glycolaldehyde  (cytosol)
   Genes: 1124937.3.4244_7.peg

23. 2-amino-4-hydroxy-6-hydroxymethyldihydropteridine diphosphokinase, EC 2.7.6.3
   2-Amino-4-hydroxy-6-hydroxymethyl-7,8-dihydropteridine + ATP -> 2-Amino-4-hydroxy-6-hydroxymethyl-7,8-dihydropteridine diphosphate + AMP + H+  (cytosol)
   Genes: 1124937.3.4440.peg

24. 5-Formethyltetrahydrofolate Cyclo-Ligase, EC 6.3.3.2
   5-formyltetrahydrofolate(2-) + ATP -> ADP + 5,10-Methenyltetrahydrofolate + phosphate  (cytosol)
   Genes: (WP_001531806.1 or SEEH1579_RS44405) or WP_001263750.1

25. GTP 7, 8-8, 9-Dihydrolase, EC 3.5.4.16
   GTP + H2O -> Formamidopyrimidine nucleoside triphosphate  (cytosol)
   Genes: SEEH1579_RS29730

26. Formamidopyrimidine Nucleoside Triphosphate 7, 8-8, 9-Dihydrolase, EC 3.5.4.16
   Formamidopyrimidine nucleoside triphosphate + H2O -> 2,5-Diaminopyrimidine nucleoside triphosphate + Formate + H+  (cytosol)
   Genes: SEEH1579_RS29730

27. GTP 7, 8-8, 9-Dihydrolase, EC 3.5.4.16
   2,5-Diaminopyrimidine nucleoside triphosphate -> 2,5-Diamino-6-(5-triphosphoryl-3,4-trihydroxy-2-oxopentyl)- amino-4-oxopyrimidine  (cytosol)
   Genes: SEEH1579_RS29730

28. 2-Amino-4-Hydroxy-6- (Erythro-1, 2, 3-Trihydroxypropyl) Dihydropteridine Triphosphate 7, 8-8, 9-Dihydrolase, EC 3.5.4.16
   7,8-dihydroneopterin 3-triphosphate(4-) + H2O -> 2,5-Diamino-6-(5-triphosphoryl-3,4-trihydroxy-2-oxopentyl)- amino-4-oxopyrimidine  (cytosol)
   Genes: SEEH1579_RS29730